Lactobacillus rhamnosus strain IBL027 (Tjmoutinho/Lactobacillus): Folate biosynthesis
Organism: Lacticaseibacillus rhamnosus
4 reactions and 2 genes.
The model file names no subsystems; reactions are grouped by the subsystem or pathway that their identifiers have in BiGG, VMH, KEGG or MetaCyc, so a group may be only a fragment of its pathway.

1. 5,6,7,8-tetrahydrobiopterin:NAD+ oxidoreductase (rxn01313_c), EC 1.5.1.34, 1.6.99.7
   NADH + H+ + Dihydrobiopterin <=> NAD + Tetrahydrobiopterin  (cytosol)
   Genes: 47715_._314_._peg_._777

2. 5,6,7,8-tetrahydrobiopterin:NADP+ oxidoreductase (rxn01314_c), EC 1.5.1.34
   NADPH + H+ + Dihydrobiopterin <=> NADP + Tetrahydrobiopterin  (cytosol)
   Genes: 47715_._314_._peg_._777

3. 7,8-dihydropteroate:L-glutamate ligase (ADP-forming) (rxn01603_c), EC 6.3.2.12, 6.3.2.17
   ATP + L-Glutamate + Dihydropteroate => ADP + Phosphate + H+ + Dihydrofolate  (cytosol)
   Genes: 47715_._314_._peg_._1966 and 47715_._314_._peg_._1966

4. Tetrahydrofolate:L-glutamate gamma-ligase (ADP-forming) (rxn00689_c), EC 6.3.2.17
   ATP + L-Glutamate + Tetrahydrofolate => ADP + Phosphate + H+ + THF-L-glutamate  (cytosol)
   Genes: 47715_._314_._peg_._1966 and 47715_._314_._peg_._1966